Biosynthesis of nucleotide sugars - Candidatus Methylomirabilis oxygeniifera
KEGG pathway mox01250
Organism: Candidatus Methylomirabilis oxygeniifera (Prokaryotes > Bacteria > Bacteria incertae sedis > Methylomirabilis)
Derived from the reference map by orthology, which does not show that the pathway is active here.
Class: Pathway map

## UDP-MurNAc biosynthesis, Fru-6P => UDP-MurNAc (module M00995, complete in this genome)
Step 1: D-Fructose 6-phosphate => D-Glucosamine 6-phosphate. L-Glutamine + D-Fructose 6-phosphate <=> L-Glutamate + D-Glucosamine 6-phosphate (R00768, EC 2.6.1.16). Catalysed by glutamine---fructose-6-phosphate transaminase (isomerizing): glmS (DAMO_1991).
Step 2: D-Glucosamine 6-phosphate => alpha-D-Glucosamine 1-phosphate. alpha-D-Glucosamine 1-phosphate <=> D-Glucosamine 6-phosphate (R02060, EC 5.4.2.10). Catalysed by phosphoglucosamine mutase: glmM (DAMO_1560).
Step 3: alpha-D-Glucosamine 1-phosphate => N-Acetyl-alpha-D-glucosamine 1-phosphate. Acetyl-CoA + alpha-D-Glucosamine 1-phosphate <=> CoA + N-Acetyl-alpha-D-glucosamine 1-phosphate (R05332, EC 2.3.1.157). Catalysed by bifunctional UDP-N-acetylglucosamine pyrophosphorylase / glucosamine-1-phosphate N-acetyltransferase: glmU (DAMO_1990).
Step 4: N-Acetyl-alpha-D-glucosamine 1-phosphate => UDP-N-acetyl-alpha-D-glucosamine. UTP + N-Acetyl-alpha-D-glucosamine 1-phosphate <=> Diphosphate + UDP-N-acetyl-alpha-D-glucosamine (R00416, EC 2.7.7.23). Catalysed by bifunctional UDP-N-acetylglucosamine pyrophosphorylase / glucosamine-1-phosphate N-acetyltransferase: glmU.
Step 5: UDP-N-acetyl-alpha-D-glucosamine => UDP-N-acetyl-3-(1-carboxyvinyl)-D-glucosamine. Phosphoenolpyruvate + UDP-N-acetyl-alpha-D-glucosamine <=> UDP-N-acetyl-3-(1-carboxyvinyl)-D-glucosamine + Orthophosphate (R00660, EC 2.5.1.7). Catalysed by UDP-N-acetylglucosamine 1-carboxyvinyltransferase: murA (DAMO_2247).
Step 6: UDP-N-acetyl-3-(1-carboxyvinyl)-D-glucosamine => UDP-N-acetylmuramate. UDP-N-acetylmuramate + NAD+ <=> UDP-N-acetyl-3-(1-carboxyvinyl)-D-glucosamine + NADH + H+ (R03191, EC 1.3.1.98). Catalysed by UDP-N-acetylmuramate dehydrogenase: murB (DAMO_2295). Alternatively: UDP-N-acetylmuramate + NADP+ <=> UDP-N-acetyl-3-(1-carboxyvinyl)-D-glucosamine + NADPH + H+ (R03192, EC 1.3.1.98). Catalysed by UDP-N-acetylmuramate dehydrogenase: murB.

## ADP-LDmanHep biosynthesis, sedoheptulose-7P => ADP-LDmanHep (module M00064, complete in this genome)
Step 1: Sedoheptulose 7-phosphate <=> D-glycero-beta-D-manno-Heptose 7-phosphate (R05645, EC 5.3.1.28). Catalysed by D-sedoheptulose 7-phosphate isomerase: gmhA (DAMO_0057), DAMO_0940.
Step 2: D-glycero-beta-D-manno-Heptose 7-phosphate => D-glycero-beta-D-manno-Heptose 1,7-bisphosphate. ATP + D-glycero-beta-D-manno-Heptose 7-phosphate <=> ADP + D-glycero-beta-D-manno-Heptose 1,7-bisphosphate (R05646, EC 2.7.1.167). Catalysed by D-glycero-beta-D-manno-heptose-7-phosphate kinase: DAMO_0267.
Step 3: D-glycero-beta-D-manno-Heptose 1,7-bisphosphate => D-glycero-beta-D-manno-Heptose 1-phosphate. D-glycero-beta-D-manno-Heptose 1,7-bisphosphate + H2O <=> D-glycero-beta-D-manno-Heptose 1-phosphate + Orthophosphate (R05647, EC 3.1.3.82). Catalysed by D-glycero-D-manno-heptose 1,7-bisphosphate phosphatase: DAMO_0941.
Step 4: D-glycero-beta-D-manno-Heptose 1-phosphate => ADP-D-glycero-beta-D-manno-heptose. ATP + D-glycero-beta-D-manno-Heptose 1-phosphate <=> Diphosphate + ADP-D-glycero-beta-D-manno-heptose (R05644, EC 2.7.7.70). Catalysed by D-glycero-beta-D-manno-heptose 1-phosphate adenylyltransferase: DAMO_2535.
Step 5: ADP-D-glycero-beta-D-manno-heptose <=> ADP-L-glycero-beta-D-manno-heptose (R05176, EC 5.1.3.20). Catalysed by ADP-L-glycero-D-manno-heptose 6-epimerase: DAMO_2943.

## CMP-KDO biosynthesis, ribulose-5P => CMP-KDO (module M00063, complete in this genome)
Step 1: D-Ribulose 5-phosphate => D-Arabinose 5-phosphate. D-Arabinose 5-phosphate <=> D-Ribulose 5-phosphate (R01530, EC 5.3.1.13). Catalysed by arabinose-5-phosphate isomerase: kpsF (DAMO_0273).
Step 2: D-Arabinose 5-phosphate => 3-Deoxy-D-manno-octulosonate 8-phosphate. 3-Deoxy-D-manno-octulosonate 8-phosphate + Orthophosphate <=> Phosphoenolpyruvate + D-Arabinose 5-phosphate + H2O (R03254, EC 2.5.1.55). Catalysed by 2-dehydro-3-deoxyphosphooctonate aldolase (KDO 8-P synthase): kdsA (DAMO_0269).
Step 3: 3-Deoxy-D-manno-octulosonate 8-phosphate => 3-Deoxy-D-manno-octulosonate. 3-Deoxy-D-manno-octulosonate 8-phosphate + H2O <=> 3-Deoxy-D-manno-octulosonate + Orthophosphate (R03350, EC 3.1.3.45). Catalysed by 3-deoxy-D-manno-octulosonate 8-phosphate phosphatase (KDO 8-P phosphatase): kdsC (DAMO_0275).
Step 4: 3-Deoxy-D-manno-octulosonate => CMP-3-deoxy-D-manno-octulosonate. CTP + 3-Deoxy-D-manno-octulosonate <=> Diphosphate + CMP-3-deoxy-D-manno-octulosonate (R03351, EC 2.7.7.38). Catalysed by 3-deoxy-manno-octulosonate cytidylyltransferase (CMP-KDO synthetase): kdsB (DAMO_3025).

## dTDP-L-Rha biosynthesis, Glc-1P => dTDP-L-Rha (module M00793, complete in this genome)
Step 1: D-Glucose 1-phosphate => dTDP-glucose. dTTP + D-Glucose 1-phosphate <=> Diphosphate + dTDP-glucose (R02328, EC 2.7.7.24). Catalysed by glucose-1-phosphate thymidylyltransferase: strD (DAMO_2778).
Step 2: dTDP-glucose => dTDP-4-oxo-6-deoxy-D-glucose. dTDP-glucose <=> dTDP-4-oxo-6-deoxy-D-glucose + H2O (R06513, EC 4.2.1.46). Catalysed by dTDP-glucose 4,6-dehydratase: rfbB (DAMO_2780), DAMO_2784.
Step 3: dTDP-4-oxo-6-deoxy-D-glucose <=> dTDP-4-dehydro-beta-L-rhamnose (R06514, EC 5.1.3.13). Catalysed by dTDP-4-dehydrorhamnose 3,5-epimerase: DAMO_0909, spsL (DAMO_2779).
Step 4: dTDP-4-dehydro-beta-L-rhamnose => dTDP-L-rhamnose. dTDP-L-rhamnose + NADP+ <=> dTDP-4-dehydro-beta-L-rhamnose + NADPH + H+ (R02777, EC 1.1.1.133). Catalysed by dTDP-4-dehydrorhamnose reductase: spsK (DAMO_0259).

## UDP-Glc biosynthesis, Glc => UDP-Glc (module M00549, complete in this genome)
Step 1: alpha-D-Glucose => alpha-D-Glucose 6-phosphate. ATP + alpha-D-Glucose <=> ADP + alpha-D-Glucose 6-phosphate (R01786, EC 2.7.1.2). Catalysed by glucokinase: glk (DAMO_0484).
Step 2: alpha-D-Glucose 6-phosphate => D-Glucose 1-phosphate. D-Glucose 1-phosphate <=> alpha-D-Glucose 6-phosphate (R00959, EC 5.4.2.2). Catalysed by phosphoglucomutase: DAMO_1547.
Step 3: D-Glucose 1-phosphate => UDP-glucose. UTP + D-Glucose 1-phosphate <=> Diphosphate + UDP-glucose (R00289, EC 2.7.7.9). Catalysed by UTP--glucose-1-phosphate uridylyltransferase: galU (DAMO_2625).

## GDP-L-Fuc biosynthesis, GDP-Man => GDP-L-Fuc (module M01016, complete in this genome)
Step 1: GDP-mannose => GDP-4-dehydro-6-deoxy-D-mannose. GDP-mannose <=> GDP-4-dehydro-6-deoxy-D-mannose + H2O (R00888, EC 4.2.1.47). Catalysed by GDPmannose 4,6-dehydratase: gmd (DAMO_0908), gmd (DAMO_0943).
Step 2: GDP-4-dehydro-6-deoxy-D-mannose => GDP-L-fucose. GDP-L-fucose + NADP+ <=> GDP-4-dehydro-6-deoxy-D-mannose + NADPH + H+ (R05692, EC 1.1.1.271). Catalysed by GDP-L-fucose synthase: fcl (DAMO_0912).

## UDP-GlcA/GalA biosynthesis, UDP-Glc => UDP-GlcA => UDP-GalA (module M00999, complete in this genome)
Step 1: UDP-glucose => UDP-glucuronate. UDP-glucose + H2O + 2 NAD+ <=> UDP-glucuronate + 2 NADH + 2 H+ (R00286, EC 1.1.1.22). Catalysed by UDPglucose 6-dehydrogenase: rkpK (DAMO_0090).
Step 2: UDP-glucuronate <=> UDP-D-galacturonate (R01385, EC 5.1.3.6). Catalysed by UDP-glucuronate 4-epimerase: DAMO_2345.

## GDP-DDmanHep biosynthesis, sedoheptulose-7P => GDP-DDmanHep (module M01028, partly present)
Step 1: Sedoheptulose 7-phosphate <=> D-glycero-alpha-D-manno-Heptose 7-phosphate (R09769, EC 5.3.1.28). Catalysed by D-sedoheptulose 7-phosphate isomerase: gmhA, DAMO_0940.
Step 2: D-glycero-alpha-D-manno-Heptose 7-phosphate => D-glycero-alpha-D-manno-Heptose 1,7-bisphosphate. D-glycero-alpha-D-manno-Heptose 7-phosphate + ATP <=> D-glycero-alpha-D-manno-Heptose 1,7-bisphosphate + ADP (R09770, EC 2.7.1.168). Catalysed by D-glycero-alpha-D-manno-heptose-7-phosphate kinase: DAMO_0938, DAMO_2477.
Step 3: D-glycero-alpha-D-manno-Heptose 1,7-bisphosphate => D-glycero-alpha-D-manno-Heptose 1-phosphate. D-glycero-alpha-D-manno-Heptose 1,7-bisphosphate + H2O <=> D-glycero-alpha-D-manno-Heptose 1-phosphate + Orthophosphate (R09771, EC 3.1.3.83). Catalysed by D-glycero-D-manno-heptose 1,7-bisphosphate phosphatase: DAMO_0941.
Step 4: D-glycero-alpha-D-manno-Heptose 1-phosphate => GDP-D-glycero-alpha-D-manno-heptose. Reaction R09772. No gene is listed for this step.

## GDP-D-Rha4N biosynthesis, Fru-6P => GDP-D-Rha4N (module M01006, partly present)
Step 1: D-Fructose 6-phosphate <=> D-Mannose 6-phosphate. Reaction R00772. No gene is listed for this step.
Step 2: D-Mannose 6-phosphate <=> D-Mannose 1-phosphate (R01818, EC 5.4.2.8). Catalysed by mannose-1-phosphate guanylyltransferase / phosphomannomutase: DAMO_2460.
Step 3: D-Mannose 1-phosphate => GDP-mannose. GTP + D-Mannose 1-phosphate <=> Diphosphate + GDP-mannose (R00885, EC 2.7.7.13). Catalysed by mannose-1-phosphate guanylyltransferase: DAMO_1116; mannose-1-phosphate guanylyltransferase / phosphomannomutase: DAMO_2460.
Step 4: GDP-mannose => GDP-4-dehydro-6-deoxy-D-mannose. Reaction R00888 (gmd), as in step 1 of module M01016.
Step 5: GDP-4-dehydro-6-deoxy-D-mannose => GDP-4-amino-4,6-dideoxy-alpha-D-mannose. Reaction R10460. No gene is listed for this step.

## CMP-Pse5Ac7Ac biosynthesis, UDP-GlcNAc => CMP-Pse5Ac7Ac (module M01007, partly present)
Step 1: UDP-N-acetyl-alpha-D-glucosamine => UDP-2-acetamido-2,6-dideoxy-beta-L-arabino-hexos-4-ulose. UDP-N-acetyl-alpha-D-glucosamine <=> UDP-2-acetamido-2,6-dideoxy-beta-L-arabino-hexos-4-ulose + H2O (R09697, EC 4.2.1.115). Catalysed by UDP-N-acetylglucosamine 4,6-dehydratase: DAMO_1790.
Step 2: UDP-2-acetamido-2,6-dideoxy-beta-L-arabino-hexos-4-ulose => UDP-4-amino-4,6-dideoxy-N-acetyl-beta-L-altrosamine. Reaction R09825. No gene is listed for this step.
Step 3: UDP-4-amino-4,6-dideoxy-N-acetyl-beta-L-altrosamine => UDP-2,4-bis(acetamido)-2,4,6-trideoxy-beta-L-altropyranose. Reaction R09842. No gene is listed for this step.
Step 4: UDP-2,4-bis(acetamido)-2,4,6-trideoxy-beta-L-altropyranose => 2,4-Bis(acetamido)-2,4,6-trideoxy-beta-L-altropyranose. UDP-2,4-bis(acetamido)-2,4,6-trideoxy-beta-L-altropyranose + H2O <=> 2,4-Bis(acetamido)-2,4,6-trideoxy-beta-L-altropyranose + UDP (R09834, EC 3.6.1.57). Catalysed by UDP-2,4-diacetamido-2,4,6-trideoxy-beta-L-altropyranose hydrolase: DAMO_1787.
Step 5: 2,4-Bis(acetamido)-2,4,6-trideoxy-beta-L-altropyranose => Pseudaminic acid. Reaction R09841. No gene is listed for this step.
Step 6: Pseudaminic acid => CMP-pseudaminic acid. Pseudaminic acid + CTP <=> CMP-pseudaminic acid + Diphosphate (R09843, EC 2.7.7.81). Catalysed by pseudaminic acid cytidylyltransferase: DAMO_1788.

## UDP-MurNAc biosynthesis, anhMurNAc => UDP-MurNAc (module M00996, partly present)
Step 1: 1,6-Anhydro-N-acetyl-beta-muramate => N-Acetylmuramic acid 6-phosphate. ATP + 1,6-Anhydro-N-acetyl-beta-muramate + H2O <=> ADP + N-Acetylmuramic acid 6-phosphate (R12755, EC 2.7.1.170). Catalysed by anhydro-N-acetylmuramic acid kinase: anmK (DAMO_1461).
Step 2: N-Acetylmuramic acid 6-phosphate => N-Acetylmuramate. Reaction R11785. No gene is listed for this step.
Step 3: N-Acetylmuramate => N-Acetylmuramic acid alpha-1-phosphate. Reaction R11024. No gene is listed for this step.
Step 4: N-Acetylmuramic acid alpha-1-phosphate => UDP-N-acetylmuramate. N-Acetylmuramic acid alpha-1-phosphate + UTP <=> UDP-N-acetylmuramate + Diphosphate (R11025, EC 2.7.7.99). Catalysed by N-acetyl-alpha-D-muramate 1-phosphate uridylyltransferase: DAMO_0939.

## Further reactions
  UDP-N-acetyl-alpha-D-glucosamine => UDP-N-acetyl-2-amino-2-deoxy-D-glucuronate. UDP-N-acetyl-alpha-D-glucosamine + 2 NAD+ + H2O <=> UDP-N-acetyl-2-amino-2-deoxy-D-glucuronate + 2 NADH + 2 H+ (R00421, EC 1.1.1.136). Catalysed by UDP-N-acetyl-D-glucosamine dehydrogenase: DAMO_0218.
  alpha-D-Galactose 1-phosphate => UDP-alpha-D-galactose. UDP-glucose + alpha-D-Galactose 1-phosphate <=> D-Glucose 1-phosphate + UDP-alpha-D-galactose (R00955, EC 2.7.7.12). Catalysed by UDPglucose--hexose-1-phosphate uridylyltransferase: DAMO_1017, DAMO_1052.
  UDP-glucose <=> UDP-alpha-D-galactose (R00291, EC 5.1.3.2). Catalysed by UDP-glucose 4-epimerase: galE (DAMO_0266), DAMO_0933.
  D-Glucose 1-phosphate => ADP-glucose. ATP + D-Glucose 1-phosphate <=> Diphosphate + ADP-glucose (R00948, EC 2.7.7.27). Catalysed by glucose-1-phosphate adenylyltransferase: glgC (DAMO_0699).
  alpha-D-Glucose 6-phosphate <=> D-Fructose 6-phosphate (R13199, EC 5.3.1.9). Catalysed by glucose-6-phosphate isomerase: DAMO_0488.

## Modules complete in this genome
  CMP-KDO biosynthesis, ribulose-5P => CMP-KDO (M00063)
  ADP-LDmanHep biosynthesis, sedoheptulose-7P => ADP-LDmanHep (M00064)
  UDP-Glc biosynthesis, Glc => UDP-Glc (M00549)
  dTDP-L-Rha biosynthesis, Glc-1P => dTDP-L-Rha (M00793)
  UDP-GlcNAc biosynthesis, prokaryotes, Fru-6P => UDP-GlcNAc (M00909)
  UDP-MurNAc biosynthesis, Fru-6P => UDP-MurNAc (M00995)
  GDP-L-Fuc biosynthesis, GDP-Man => GDP-L-Fuc (M01016)
  UDP-GlcA/GalA biosynthesis, UDP-Glc => UDP-GlcA => UDP-GalA (M00999)
